A KEGG organism pathway
Organism: Rhizobium sp. AB2/73 (Prokaryotes > Bacteria > Alphaproteobacteria > Rhizobium)
Derived from the reference map by orthology, which does not show that the pathway is active here.

[Reaction sequence 1]
1. Nitrate <=> Nitrite. Nitrite + Acceptor + H2O <=> Nitrate + Reduced acceptor (R00798, EC 1.7.99.-). Catalysed by assimilatory nitrate reductase catalytic subunit: I8E17_21680.
2. Nitrite => Ammonia. Ammonia + 3 NAD+ + 2 H2O <=> Nitrite + 3 NADH + 3 H+ (R00787, EC 1.7.1.4). Catalysed by nitrite reductase [NAD(P)H] small subunit: nirD (I8E17_21685); nitrite reductase [NAD(P)H] large subunit: I8E17_21690. Alternatively: Ammonia + 3 NADP+ + 2 H2O <=> Nitrite + 3 NADPH + 3 H+ (R00789, EC 1.7.1.4). Catalysed by nitrite reductase [NAD(P)H] small subunit: nirD; nitrite reductase [NAD(P)H] large subunit: I8E17_21690.

[Further reactions]
* Ammonia => L-Glutamine. ATP + L-Glutamate + Ammonia <=> ADP + Orthophosphate + L-Glutamine (R00253, EC 6.3.1.2). Catalysed by glutamine synthetase: I8E17_01015, I8E17_01550, I8E17_03690, glnA (I8E17_07375), I8E17_10045, glnT (I8E17_30540).
* L-Glutamate <=> Ammonia. L-Glutamate + NAD+ + H2O <=> 2-Oxoglutarate + Ammonia + NADH + H+ (R00243, EC 1.4.1.2). Catalysed by glutamate dehydrogenase: I8E17_16855.
* L-Glutamate <=> Ammonia. L-Glutamate + NADP+ + H2O <=> 2-Oxoglutarate + Ammonia + NADPH + H+ (R00248, EC 1.4.1.13). Catalysed by glutamate synthase (NADPH) large chain: gltB (I8E17_13075); glutamate synthase (NADPH) small chain: I8E17_13070.
* L-Glutamine => L-Glutamate. 2 L-Glutamate + NADP+ <=> L-Glutamine + 2-Oxoglutarate + NADPH + H+ (R00114, EC 1.4.1.13). Catalysed by glutamate synthase (NADPH) large chain: gltB; glutamate synthase (NADPH) small chain: I8E17_13070.
* CO2 => HCO3-. HCO3- + H+ <=> CO2 + H2O (R10092, EC 4.2.1.1). Catalysed by carbonic anhydrase: I8E17_16845, I8E17_26890; carbonic anhydrase: I8E17_08965.
* 2-Nitropropane => Nitrite. Ethylnitronate + Oxygen + Reduced FMN <=> Acetaldehyde + Nitrite + FMN + H2O (R00025, EC 1.13.12.16). Catalysed by nitronate monooxygenase: I8E17_00630, I8E17_12930.

[Other genes on the map]
* I8E17_21705: ABC transporter substrate-binding protein [K15576]
* ntrB (I8E17_21700): (GenBank) nitrate ABC transporter permease [K15577]
* I8E17_21695: ABC transporter ATP-binding protein [K15578; EC 7.3.2.4]

[Compounds on the reference map, across all species]
Oxygen; CO2; Ammonia; L-Glutamate; Formate; L-Glutamine; Nitrite; Carbamoyl phosphate; Hydroxylamine; Nitrate; HCO3-; Formamide; Nitric oxide; Nitrogen; Nitrile; Nitrous oxide; Cyanate; Carbamate; Hydrazine; Nitroalkane

This pathway is Nitrogen metabolism - Rhizobium sp. AB2/73.
KEGG pathway rhib00910
Class: Metabolism > Energy metabolism

The biological process of the nitrogen cycle is a complex interplay among different microorganisms catalyzing different reactions, where nitrogen is found in various oxidation states ranging from +5 in nitrate to -3 in ammonia. The core nitrogen cycle involves four reduction pathways and two oxidation pathways. Nitrogen fixation is the process of reducing atmospheric molecular nitrogen to ammonia, a biologically useful reduced form incorporated into amino acids and other vital compounds. The ability of fixing atmospheric nitrogen by the nitrogenase enzyme complex is present in restricted prokaryotes (diazotrophs). The other reduction pathways are assimilatory nitrate reduction and dissimilatory nitrate reduction both for conversion to ammonia, and denitrification. Denitrification is a respiration in which nitrate or nitrite is reduced as a terminal electron acceptor under low oxygen or anoxic conditions, producing gaseous nitrogen compounds (N2, NO and N2O) to the atmosphere. The two oxidation pathways are nitrification and anaerobic ammonium oxidation (anammox). Nitrification is the oxidation of ammonia (NH3) with oxygen into nitrite followed by the oxidation of nitrite into nitrate. The first step is performed by ammonia-oxidizing microorganisms (e.g., Nitrosomonas and Nitrosococcus) and the second step by nitrite-oxidizing microorganisms (e.g., Nitrobacter). Anammox is a biochemical process of oxidizing ammonium (NH4+) into dinitrogen gas (N2) using nitrite as an electron acceptor. It occurs in the anammoxosome, a membrane bound compartment inside the cytoplasm, of anammox bacteria (e.g., Planctomycetes).

[Modules complete in this genome]
* Assimilatory nitrate reduction, nitrate => ammonia (M00531)

[Related pathways]
* Arginine biosynthesis; Alanine, aspartate and glutamate metabolism; Cyanoamino acid metabolism; Glyoxylate and dicarboxylate metabolism; Methane metabolism; Other carbon fixation pathways
